Model Exported from COBRA Toolbox (emilpaulitz/PCM), a genome-scale metabolic model of an organism or community that the file does not name: subsystems with one or two reactions (part 1 of 2)

UMP synthesis
1. CBP synthase (CBPS_h), EC 6.3.5.5
   H2O, water + 2 Adenosine 5-triphosphate + Glutamine + Bicarbonate => 2 Adenosine 5-diphosphate + Orthophosphate + Glutamate + 2 H+, proton + Carbamoyl phosphate  (chloroplast)
   Genes: ATYo_0_1G36900 and ATYo_0_3G36730

CDP-diacylglycerol synthesis, chloroplast
1. CDP-diacylglycerol synthase (CDS_h_EXP_1), EC 2.7.7.41
   H+, proton [chloroplast] + Cytidine triphosphate [chloroplast] + [GP1001] PA(18:1(9Z)/16:0), prokaryotic [chloroplastMembrane] => Diphosphate, Pyrophosphate [chloroplast] + [GP1301] CDP-DG(18:1(9Z)/16:0), prokaryotic [chloroplastMembrane]
   Genes: ATYo_0_2G43600
2. CDP-diacylglycerol synthase (CDS_h_EXP_2), EC 2.7.7.41
   H+, proton [chloroplast] + Cytidine triphosphate [chloroplast] + [GP1001] PA(18:1(9Z)/16:0), prokaryotic [chloroplastMembrane] => Diphosphate, Pyrophosphate [chloroplast] + [GP1301] CDP-DG(18:1(9Z)/16:0), prokaryotic [chloroplastMembrane]
   Genes: ATYo_0_3G55340

MetaCyc:geranyl diphosphate biosynthesis
1. dimethylallyltranstransferase_d0 (DMAT_h), EC 2.5.1.1
   [PR0101] Isopentenyl_diphosphate + Dimethylallyl_diphosphate => Diphosphate, Pyrophosphate + Geranyl_diphosphate  (chloroplast)

THF recycling
1. For-THF ligase (ForTHFL_h), EC 6.3.4.3
   Adenosine 5-triphosphate + Formate + 5,6,7,8-Tetrahydrofolate => Adenosine 5-diphosphate + Orthophosphate + 10-Formyltetrahydrofolate  (chloroplast)

lysophosphatidic acid synthesis, chloroplast
1. glycerol 3-phosphate acyltransferase (GPAT_h1), EC 2.3.1.15
   sn-Glycerol 3-phosphate [chloroplast] + [FA0706] 16:0-acp [Hexadecanoyl-[acyl-carrier-protein]] [chloroplast] => holo-[acyl-carrier-protein] [chloroplast] + [GP1005] LPA(16:0/0:0) [chloroplastMembrane]
   Genes: ATYo_0_1G38960
2. glycerol 3-phosphate acyltransferase (GPAT_h2), EC 2.3.1.15
   sn-Glycerol 3-phosphate [chloroplast] + [FA0706] 18:1(9Z)-acp [Oleoyl-(acyl-carrier-protein)] [chloroplast] => holo-[acyl-carrier-protein] [chloroplast] + [GP1005] LPA(18:1(9Z)/0:0), prokaryotic [chloroplastMembrane]
   Genes: ATYo_0_1G38960

MetaCyc:L-glutamine biosynthesis I
1. Gln synthetase (GlnS_h), EC 6.3.1.2
   Adenosine 5-triphosphate + Glutamate + Ammonia => Adenosine 5-diphosphate + Orthophosphate + Glutamine + H+, proton  (chloroplast)
   Genes: ATYo_0_5G36110

MetaCyc:ammonia assimilation cycle I
1. Gln synthetase (GlnS_h), EC 6.3.1.2
   Adenosine 5-triphosphate + Glutamate + Ammonia => Adenosine 5-diphosphate + Orthophosphate + Glutamine + H+, proton  (chloroplast)
   Genes: ATYo_0_5G36110
2. L-glutamate:NAD+ oxidoreductase (transaminating) (R00093), EC 1.4.1.14
   NADH + alpha-Ketoglutarate, 2-Oxoglutarate + Glutamine + H+, proton => 2 Glutamate + NAD+  (chloroplast)
   Genes: ATYo_0_5G52280

glutamine synthesis
1. Gln synthetase (GlnS_h), EC 6.3.1.2
   Adenosine 5-triphosphate + Glutamate + Ammonia => Adenosine 5-diphosphate + Orthophosphate + Glutamine + H+, proton  (chloroplast)
   Genes: ATYo_0_5G36110

lipid remodeling, heat shock stress
1. heat Inducible Lipase (HIL_h3), EC 3.1.1.-
   H2O, water [chloroplast] + [GL0501] MGDG(18:2(9Z,12Z)_18:3(9Z,12Z,15Z)) [chloroplastMembrane] => H+, proton [chloroplast] + [FA0101] FA 18:3(9Z,12Z,15Z) [chloroplastMembrane] + [GL0401] MGMG(0:0/18:2(9Z,12Z)) [chloroplast]

MetaCyc:L-methionine biosynthesis II
1. H-Ser kinase (HSerK_h), EC 2.7.1.39
   Adenosine 5-triphosphate + Homoserine => Adenosine 5-diphosphate + H+, proton + O-Phosphohomoserine  (chloroplast)
   Genes: ATYo_0_2G17180
2. 5-Methyltetrahydropteroyltri-L-glutamate:L-homocysteine S-methyltransferase (R04405), EC 2.1.1.14
   5-Methyltetrahydropteroyltri-L-glutamate + Homocysteine => L-Methionine + Tetrahydropteroyltri-L-glutamate  (chloroplast)
   Genes: ATYo_0_5G28440

phosphatidic acid synthesis, chloroplast
1. 1-acyl-sn-glycerol-3-phosphate acyltransferase (LPAT_h1), EC 2.3.1.n4
   [FA0706] 16:0-acp [Hexadecanoyl-[acyl-carrier-protein]] [chloroplast] + [GP1005] LPA(16:0/0:0) [chloroplastMembrane] => holo-[acyl-carrier-protein] [chloroplast] + [GP1001] PA(16:0/16:0) [chloroplastMembrane]
   Genes: ATYo_0_4G37970
2. 1-acyl-sn-glycerol-3-phosphate acyltransferase (LPAT_h2), EC 2.3.1.n4
   [FA0706] 16:0-acp [Hexadecanoyl-[acyl-carrier-protein]] [chloroplast] + [GP1005] LPA(18:1(9Z)/0:0), prokaryotic [chloroplastMembrane] => holo-[acyl-carrier-protein] [chloroplast] + [GP1001] PA(18:1(9Z)/16:0), prokaryotic [chloroplastMembrane]
   Genes: ATYo_0_4G37970

MetaCyc:NADP biosynthesis
1. NAD kinase (NADK_h), EC 2.7.1.23
   Adenosine 5-triphosphate + NAD+ => NADP+ + Adenosine 5-diphosphate + H+, proton  (chloroplast)
   Genes: ATYo_0_1G30230

NADP synthesis
1. NAD kinase (NADK_h), EC 2.7.1.23
   Adenosine 5-triphosphate + NAD+ => NADP+ + Adenosine 5-diphosphate + H+, proton  (chloroplast)
   Genes: ATYo_0_1G30230

MetaCyc:nitrate reduction II (assimilatory)
1. Fd-NO2 reductase (NO2R_h), EC 1.7.7.1
   8 H+, proton + 6 Reduced ferredoxin + Nitrite => 2 H2O, water + 6 Oxidized ferredoxin + Ammonia  (chloroplast)
   Genes: ATYo_0_2G16000

nitrate assimilation
1. Fd-NO2 reductase (NO2R_h), EC 1.7.7.1
   8 H+, proton + 6 Reduced ferredoxin + Nitrite => 2 H2O, water + 6 Oxidized ferredoxin + Ammonia  (chloroplast)
   Genes: ATYo_0_2G16000

phosphatidylglycerophosphate synthesis, chloroplast
1. phosphatidylglycerol-phosphate synthase (PGPS_h), EC 2.7.8.5
   sn-Glycerol 3-phosphate [chloroplast] + [GP1301] CDP-DG(18:1(9Z)/16:0), prokaryotic [chloroplastMembrane] => H+, proton [chloroplast] + Cytidine 5-monophosphate [chloroplast] + [GP0501] PGP(18:1(9Z)/16:0), prokaryotic [chloroplastMembrane]
   Genes: ATYo_0_2G37700

NAD synthesis
1. Quinolinate synthase (QS_h), EC 2.5.1.72
   glycerone phosphate + iminoaspartate => 2 H2O, water + Orthophosphate + H+, proton + quinolinate  (chloroplast)
   Genes: ATYo_0_5G49220
2. quinolinic acid phosphoribosyltransferase (QAPRTase_h), EC 2.4.2.19
   2 H+, proton + quinolinate + 5-Phosphoribosyl 1-pyrophosphate => Diphosphate, Pyrophosphate + CO2, carbon dioxide + Nicotinic acid ribonucleotide  (chloroplast)

MetaCyc:L-glutamate biosynthesis IV
1. L-glutamate:NAD+ oxidoreductase (transaminating) (R00093), EC 1.4.1.14
   NADH + alpha-Ketoglutarate, 2-Oxoglutarate + Glutamine + H+, proton => 2 Glutamate + NAD+  (chloroplast)
   Genes: ATYo_0_5G52280

MetaCyc:nitric oxide biosynthesis I (plants)
1. L-arginine,NADPH:oxygen oxidoreductase (N-(omega)-hydroxyarginine-forming) (R00558)
   NADPH + O2, oxygen + L-Arginine + H+, proton => H2O, water + NADP+ + N(omega)-Hydroxyarginine  (chloroplast)
   Genes: ATYo_0_3G42810
2. N-(omega)-Hydroxyarginine,NADPH:oxygen oxidoreductase (nitric-oxide-forming) (R00111)
   NADPH + 2 O2, oxygen + H+, proton + 2 N(omega)-Hydroxyarginine => 2 H2O, water + NADP+ + 2 L-Citrulline + 2 Nitric oxide  (chloroplast)
   Genes: ATYo_0_3G42810

MetaCyc:glutathione-peroxide redox reactions
1. glutathione:NADP+ oxidoreductase (R00115), EC 1.8.1.7
   NADPH + H+, proton + Glutathione disulfide => NADP+ + 2 Glutathione  (chloroplast)
   Genes: ATYo_0_3G49730
2. glutathione:hydrogen-peroxide oxidoreductase (R00274)
   Hydrogen peroxide + 2 Glutathione => 2 H2O, water + Glutathione disulfide  (chloroplast)
   Genes: ATYo_0_4G39230
   Note: Imported from aragem model, gpr from Uniprot

MetaCyc:urea degradation II
1. urea amidohydrolase (R00131)
   H2O, water + 2 H+, proton + Urea => CO2, carbon dioxide + 2 Ammonia  (chloroplast)
   Note: Evidence and GPR from Uniprot or BRENDA

MetaCyc:L-methionine degradation I (to L-homocysteine)
1. S-adenosyl-L-homocysteine hydrolase (R00192)
   H2O, water + Adenosylhomocysteine => Adenosine + Homocysteine  (chloroplast)
   Note: Evidence and GPR from Uniprot or BRENDA

MetaCyc:S-adenosyl-L-methionine salvage II
1. S-adenosyl-L-homocysteine hydrolase (R00192)
   H2O, water + Adenosylhomocysteine => Adenosine + Homocysteine  (chloroplast)
   Note: Evidence and GPR from Uniprot or BRENDA
2. 5-Methyltetrahydropteroyltri-L-glutamate:L-homocysteine S-methyltransferase (R04405), EC 2.1.1.14
   5-Methyltetrahydropteroyltri-L-glutamate + Homocysteine => L-Methionine + Tetrahydropteroyltri-L-glutamate  (chloroplast)
   Genes: ATYo_0_5G28440

MetaCyc:glycine degradation
1. L-serine ammonia-lyase (R00220), EC 4.3.1.19
   Serine => Pyruvate + Ammonia  (chloroplast)
   Genes: ATYo_0_3G18900

MetaCyc:L-alanine degradation II (to D-lactate)
1. L-glutamate:NAD+ oxidoreductase (deaminating) (R00243)
   H2O, water + Glutamate + NAD+ => NADH + alpha-Ketoglutarate, 2-Oxoglutarate + H+, proton + Ammonia  (chloroplast)
   Genes: ATYo_0_5G52280
   Note: Imported from aragem model, gpr from Uniprot
2. L-glutamate:NAD+ oxidoreductase (deaminating) (reversible) (R00243_REV)
   NADH + alpha-Ketoglutarate, 2-Oxoglutarate + H+, proton + Ammonia => H2O, water + Glutamate + NAD+  (chloroplast)
   Genes: ATYo_0_5G52280
   Note: Imported from aragem model, gpr from Uniprot

MetaCyc:L-glutamate degradation I
1. L-glutamate:NAD+ oxidoreductase (deaminating) (R00243)
   H2O, water + Glutamate + NAD+ => NADH + alpha-Ketoglutarate, 2-Oxoglutarate + H+, proton + Ammonia  (chloroplast)
   Genes: ATYo_0_5G52280
   Note: Imported from aragem model, gpr from Uniprot
2. L-glutamate:NAD+ oxidoreductase (deaminating) (reversible) (R00243_REV)
   NADH + alpha-Ketoglutarate, 2-Oxoglutarate + H+, proton + Ammonia => H2O, water + Glutamate + NAD+  (chloroplast)
   Genes: ATYo_0_5G52280
   Note: Imported from aragem model, gpr from Uniprot

MetaCyc:superoxide radicals degradation
1. superoxide:superoxide oxidoreductase (R00275), EC 1.15.1.1
   2 H+, proton + 2 Superoxide => O2, oxygen + Hydrogen peroxide  (chloroplast)
   Genes: ATYo_0_2G27200
2. superoxide:superoxide oxidoreductase (reversible) (R00275_REV), EC 1.15.1.1
   O2, oxygen + Hydrogen peroxide => 2 H+, proton + 2 Superoxide  (chloroplast)
   Genes: ATYo_0_2G27200

MetaCyc:UDP-alpha-D-glucuronate biosynthesis (from UDP-glucose)
1. UDP-glucose:NAD+ 6-oxidoreductase (R00286)
   H2O, water + UDP-Glucose + 2 NAD+ => 2 NADH + UDP-glucuronate  (chloroplast)
   Note: Evidence and GPR from Uniprot or BRENDA

Pentose and glucuronate interconversions
1. UDP-glucose:NAD+ 6-oxidoreductase (R00286)
   H2O, water + UDP-Glucose + 2 NAD+ => 2 NADH + UDP-glucuronate  (chloroplast)
   Note: Evidence and GPR from Uniprot or BRENDA
2. ATP:D-glucuronate 1-phosphotransferase (R01476)
   Adenosine 5-triphosphate + H+, proton + D-Glucuronate => Adenosine 5-diphosphate + D-Glucuronate 1-phosphate  (chloroplast)
   Note: Evidence and GPR from Uniprot or BRENDA

MetaCyc:UDP-beta-L-rhamnose biosynthesis
1. UDP-glucose 4,6-hydro-lyase (UDP-4-dehydro-6-deoxy-D-glucose-forming) (R00293)
   UDP-Glucose + 2 H+, proton => H2O, water + UDP-4-dehydro-6-deoxy-D-glucose  (chloroplast)
   Note: Evidence and GPR from Uniprot or BRENDA

MetaCyc:malate-oxaloacetate shuttle I
1. (S)-malate:NAD+ oxidoreductase (R00342), EC 1.1.1.37
   Malate + NAD+ => NADH + Oxaloacetate + H+, proton  (chloroplast)
   Genes: ATYo_0_3G42890
2. (S)-malate:NAD+ oxidoreductase (reversible) (R00342_REV), EC 1.1.1.37
   NADH + Oxaloacetate + H+, proton => Malate + NAD+  (chloroplast)
   Genes: ATYo_0_3G42890

MetaCyc:allantoin degradation to glyoxylate II
1. ureidoglycine aminohydrolase; (R05554)
   H2O, water + H+, proton + (S)-Ureidoglycine => (S)-Ureidoglycolate + Ammonia  (chloroplast)
   Note: Evidence and GPR from Uniprot or BRENDA
2. (S)-ureidoglycolate amidohydrolase (decarboxylating) (R00469)
   H2O, water + 2 H+, proton + (S)-Ureidoglycolate => Glyoxylate + CO2, carbon dioxide + 2 Ammonia  (chloroplast)
   Note: Evidence and GPR from Uniprot or BRENDA

MetaCyc:L-asparagine degradation I
1. L-asparagine amidohydrolase (R00485)
   H2O, water + L-Asparagine => Aspartate + Ammonia  (chloroplast)
   Note: Evidence and GPR from Uniprot or BRENDA

MetaCyc:glutathione biosynthesis
1. L-glutamate:L-cysteine gamma-ligase (ADP-forming) (R00894), EC 6.3.2.2
   Adenosine 5-triphosphate + Glutamate + Cysteine => Adenosine 5-diphosphate + Orthophosphate + gamma-L-Glutamyl-L-cysteine  (chloroplast)
   Genes: ATYo_0_4G30410
2. gamma-L-glutamyl-L-cysteine:glycine ligase (ADP-forming) (R00497)
   Adenosine 5-triphosphate + Glycine + gamma-L-Glutamyl-L-cysteine => Adenosine 5-diphosphate + Orthophosphate + Glutathione + 2 H+, proton  (chloroplast)
   Genes: ATYo_0_5G33660
   Note: Imported from aragem model, gpr from Uniprot

MetaCyc:L-asparagine biosynthesis I
1. L-aspartate:L-glutamine amido-ligase (AMP-forming) (R00578), EC 6.3.5.4
   H2O, water + Adenosine 5-triphosphate + Aspartate + Glutamine => Adenosine 5-monophosphate + Diphosphate, Pyrophosphate + Glutamate + H+, proton + L-Asparagine  (chloroplast)

MetaCyc:L-serine biosynthesis II
1. L-serine:pyruvate aminotransferase (R00585)
   Pyruvate + H+, proton + Serine => L-Alanine + Hydroxypyruvate  (chloroplast)
   Note: Evidence and GPR from Uniprot or BRENDA
2. L-serine:pyruvate aminotransferase (reversible) (R00585_REV)
   L-Alanine + Hydroxypyruvate => Pyruvate + H+, proton + Serine  (chloroplast)
   Note: Evidence and GPR from Uniprot or BRENDA

MetaCyc:L-arginine degradation I (arginase pathway)
1. L-ornithine:2-oxo-acid aminotransferase (R00667)
   alpha-Ketoglutarate, 2-Oxoglutarate + L-Ornithine + H+, proton => Glutamate + L-glutamic  (chloroplast)
   Note: Evidence and GPR from Uniprot or BRENDA
2. L-ornithine:2-oxo-acid aminotransferase (reversible) (R00667_REV)
   Glutamate + L-glutamic => alpha-Ketoglutarate, 2-Oxoglutarate + L-Ornithine + H+, proton  (chloroplast)
   Note: Evidence and GPR from Uniprot or BRENDA

MetaCyc:L-ornithine biosynthesis II
1. L-ornithine:2-oxo-acid aminotransferase (R00667)
   alpha-Ketoglutarate, 2-Oxoglutarate + L-Ornithine + H+, proton => Glutamate + L-glutamic  (chloroplast)
   Note: Evidence and GPR from Uniprot or BRENDA
2. L-ornithine:2-oxo-acid aminotransferase (reversible) (R00667_REV)
   Glutamate + L-glutamic => alpha-Ketoglutarate, 2-Oxoglutarate + L-Ornithine + H+, proton  (chloroplast)
   Note: Evidence and GPR from Uniprot or BRENDA

MetaCyc:pyruvate fermentation to (S)-lactate
1. (S)-lactate:NAD+ oxidoreductase (R00703)
   (S)-Lactate + NAD+ => NADH + Pyruvate + 2 H+, proton  (chloroplast)
   Note: Evidence and GPR from Uniprot or BRENDA
2. (S)-lactate:NAD+ oxidoreductase (reversible) (R00703_REV)
   NADH + Pyruvate + 2 H+, proton => (S)-Lactate + NAD+  (chloroplast)
   Note: Evidence and GPR from Uniprot or BRENDA

MetaCyc:4-aminobutanoate degradation IV
1. succinate-semialdehyde:NAD+ oxidoreductase (R00713)
   H2O, water + Succinate semialdehyde + NAD+ => NADH + Succinate + H+, proton  (chloroplast)
   Note: Evidence and GPR from Uniprot or BRENDA

MetaCyc:glycine biosynthesis
1. L-threonine acetaldehyde-lyase (glycine-forming) (R00751)
   L-Threonine => Glycine + Acetaldehyde  (chloroplast)
   Note: Evidence and GPR from Uniprot or BRENDA
2. L-threonine acetaldehyde-lyase (glycine-forming) (reversible) (R00751_REV)
   Glycine + Acetaldehyde => L-Threonine  (chloroplast)
   Note: Evidence and GPR from Uniprot or BRENDA

MetaCyc:D-mannose degradation I
1. D-mannose-6-phosphate aldose-ketose-isomerase (R00772)
   2 H+, proton + D-Mannose 6-phosphate => D-Fructose 6-phosphate  (chloroplast)
   Note: Evidence and GPR from Uniprot or BRENDA

MetaCyc:mannitol biosynthesis
1. D-mannose-6-phosphate aldose-ketose-isomerase (R00772)
   2 H+, proton + D-Mannose 6-phosphate => D-Fructose 6-phosphate  (chloroplast)
   Note: Evidence and GPR from Uniprot or BRENDA
2. D-mannitol-1-phosphate:NADP+ 6-oxidoreductase (R01817)
   NADPH + 3 H+, proton + D-Mannose 6-phosphate => NADP+ + D-Mannitol 1-phosphate  (chloroplast)
   Note: Evidence and GPR from Uniprot or BRENDA

MetaCyc:mannitol degradation II
1. D-mannose-6-phosphate aldose-ketose-isomerase (R00772)
   2 H+, proton + D-Mannose 6-phosphate => D-Fructose 6-phosphate  (chloroplast)
   Note: Evidence and GPR from Uniprot or BRENDA

Aminobenzoate degradation
1. phenol,NADPH:oxogen oxidoreductase (2-hydroxylating) (R00815)
   NADPH + O2, oxygen + H+, proton + Phenol => H2O, water + NADP+ + Catechol  (chloroplast)
   Note: Evidence and GPR from Uniprot or BRENDA

MetaCyc:trehalose biosynthesis I
1. UDP-glucose:D-glucose-6-phosphate 1-alpha-D-glucosyltransferase (R00836)
   UDP-Glucose + D-Glucose 6-phosphate => Uridine diphosphate + H+, proton + alpha,alpha'-Trehalose 6-phosphate  (chloroplast)
   Note: Evidence and GPR from Uniprot or BRENDA

MetaCyc:glycerol-3-phosphate shuttle
1. sn-Glycerol-3-phosphate:NAD+ 2-oxidoreductase (R00842), EC 1.1.1.8
   NADH + H+, proton + glycerone phosphate => sn-Glycerol 3-phosphate + NAD+  (chloroplast)

MetaCyc:glycerol degradation I
1. ATP:glycerol 3-phosphotransferase (R00847)
   Adenosine 5-triphosphate + Glycerol => Adenosine 5-diphosphate + H+, proton + sn-Glycerol 3-phosphate  (chloroplast)
   Note: Evidence and GPR from Uniprot or BRENDA
2. ATP:glycerol 3-phosphotransferase (reversible) (R00847_REV)
   Adenosine 5-diphosphate + H+, proton + sn-Glycerol 3-phosphate => Adenosine 5-triphosphate + Glycerol  (chloroplast)
   Note: Evidence and GPR from Uniprot or BRENDA

MetaCyc:GDP-L-fucose biosynthesis I (from GDP-D-mannose)
1. GDP-alpha-D-mannose 4,6-hydro-lyase (GDP-4-dehydro-alpha-D-rhamnose-forming); (R00888)
   GDP-mannose => H2O, water + GDP-4-dehydro-6-deoxy-D-mannose  (chloroplast)
   Note: Evidence and GPR from Uniprot or BRENDA

MetaCyc:L-cysteine biosynthesis I
1. O3-acetyl-L-serine:hydrogen-sulfide 2-amino-2-carboxyethyltransferase; (R00897), EC 2.5.1.47
   O-Acetyl-L-serine + Hydrosulfide => Acetate + Cysteine  (chloroplast)
   Genes: ATYo_0_2G42170

MetaCyc:glutathione degradation
1. L-cysteinylglycine dipeptidase (R00899_EXP_1)
   H2O, water + Cys-Gly => Glycine + Cysteine  (chloroplast)
   Genes: ATYo_0_4G38310
   Note: Imported from aragem model, gpr from Uniprot
2. L-cysteinylglycine dipeptidase (R00899_EXP_2)
   H2O, water + Cys-Gly => Glycine + Cysteine  (chloroplast)
   Genes: ATYo_0_4G38320
   Note: Imported from aragem model, gpr from Uniprot

MetaCyc:pyrimidine nucleobases salvage I
1. UMP:diphosphate phospho-alpha-D-ribosyltransferase (R00966)
   Diphosphate, Pyrophosphate + Uridine 5-phosphate => 5-Phosphoribosyl 1-pyrophosphate + Uracil  (chloroplast)
   Genes: ATYo_0_3G49020
2. UMP:diphosphate phospho-alpha-D-ribosyltransferase (reversible) (R00966_REV)
   5-Phosphoribosyl 1-pyrophosphate + Uracil => Diphosphate, Pyrophosphate + Uridine 5-phosphate  (chloroplast)
   Genes: ATYo_0_3G49020

MetaCyc:pyrimidine salvage pathway
1. UMP:diphosphate phospho-alpha-D-ribosyltransferase (R00966)
   Diphosphate, Pyrophosphate + Uridine 5-phosphate => 5-Phosphoribosyl 1-pyrophosphate + Uracil  (chloroplast)
   Genes: ATYo_0_3G49020
2. UMP:diphosphate phospho-alpha-D-ribosyltransferase (reversible) (R00966_REV)
   5-Phosphoribosyl 1-pyrophosphate + Uracil => Diphosphate, Pyrophosphate + Uridine 5-phosphate  (chloroplast)
   Genes: ATYo_0_3G49020

MetaCyc:adenosine deoxyribonucleotides de novo biosynthesis I
1. ATP:dADP phosphotransferase (R01137), EC 2.7.4.6
   Adenosine 5-triphosphate + dADP => Adenosine 5-diphosphate + dATP  (chloroplast)
   Genes: ATYo_0_5G61860

MetaCyc:phytate degradation I
1. 1D-myo-inositol 1-phosphate phosphohydrolase (R01185)
   H2O, water + Inositol 1-phosphate => Orthophosphate + 2 H+, proton + myo-Inositol  (chloroplast)
   Genes: ATYo_0_1G38150
   Note: Imported from aragem model, gpr from Uniprot

MetaCyc:D-myo-inositol (1,4,5)-trisphosphate degradation
1. 1D-myo-inositol 4-phosphate phosphohydrolase (R01186)
   H2O, water + myo-Inositol 4-phosphate => Orthophosphate + 2 H+, proton + myo-Inositol  (chloroplast)
   Genes: ATYo_0_1G38150
   Note: Imported from aragem model, gpr from Uniprot

MetaCyc:myo-inositol biosynthesis
1. 1D-myo-inositol 3-phosphate phosphohydrolase (R01187)
   H2O, water + 1D-myo-Inositol 3-phosphate => Orthophosphate + 2 H+, proton + myo-Inositol  (chloroplast)
   Genes: ATYo_0_1G38150
   Note: Imported from aragem model, gpr from Uniprot

MetaCyc:photosynthesis light reactions I (plastocyanin)
1. Ferredoxin:NADP+ oxidoreductase (R01195), EC 1.18.1.2
   NADP+ + H+, proton + 2 Reduced ferredoxin => NADPH + 2 Oxidized ferredoxin  (chloroplast)
   Genes: ATYo_0_1G28800 and ATYo_0_5G64810
2. Ferredoxin:NADP+ oxidoreductase (reversible) (R01195_REV), EC 1.18.1.2
   NADPH + 2 Oxidized ferredoxin => NADP+ + H+, proton + 2 Reduced ferredoxin  (chloroplast)
   Genes: ATYo_0_1G28800 and ATYo_0_5G64810

MetaCyc:guanine and guanosine salvage III
1. ATP:guanosine 5'-phosphotransferase (R01228)
   Adenosine 5-triphosphate + H+, proton + Guanosine => Adenosine 5-diphosphate + GMP  (chloroplast)
   Note: Evidence and GPR from Uniprot or BRENDA

MetaCyc:homocysteine and cysteine interconversion
1. L-serine hydro-lyase (adding homocysteine; L-cystathionine-forming) (R01290)
   Homocysteine + Serine => H2O, water + Cystathionine  (chloroplast)
   Genes: ATYo_0_2G42170
   Note: Evidence and GPR from Uniprot or BRENDA
2. L-serine hydro-lyase (adding homocysteine; L-cystathionine-forming) (reversible) (R01290_REV)
   H2O, water + Cystathionine => Homocysteine + Serine  (chloroplast)
   Genes: ATYo_0_2G42170
   Note: Evidence and GPR from Uniprot or BRENDA

MetaCyc:ketogenesis
1. (S)-3-hydroxy-3-methylglutaryl-CoA acetoacetate-lyase (acetyl-CoA-forming) (R01360)
   (S)-3-Hydroxy-3-methylglutaryl-CoA => [FA0705] CoA 2:0 [Acetyl coenzyme A] + 4 H+, proton + Acetoacetate  (chloroplast)
   Note: Evidence and GPR from Uniprot or BRENDA
2. acetyl-CoA:acetoacetyl-CoA C-acetyltransferase (thioester-hydrolysing, carboxymethyl-forming) (R01978)
   H2O, water + [FA0705] CoA 2:0 [Acetyl coenzyme A] + Acetoacetyl-CoA => (S)-3-Hydroxy-3-methylglutaryl-CoA + CoA  (chloroplast)
   Note: Evidence and GPR from Uniprot or BRENDA

Styrene degradation
1. 4-fumarylacetoacetate fumarylhydrolase (R01364)
   2 H+, proton + Acetoacetate + Fumarate => H2O, water + 4-Fumarylacetoacetate  (chloroplast)
   Note: Evidence and GPR from Uniprot or BRENDA
2. AMID5 (R05551)
   H2O, water + H+, proton + Acrylamide => Acrylic acid + Ammonia  (chloroplast)
   Note: Evidence and GPR from Uniprot or BRENDA